Reactions with no subsystem in Streptococcus agalactiae GB00975
Subsystem of AGORA2 Streptococcus agalactiae GB00975, a genome-scale metabolic model of Streptococcus agalactiae GB00975, version 2.01. It holds 14 reactions and 18 genes.

1. ATP synthase (four protons for one ATP), EC 3.6.3.14
   ADP [cytosol] + 4 proton [extracellular space] + hydrogenphosphate [cytosol] -> ATP [cytosol] + Water [cytosol] + 3 proton [cytosol]
   Genes: SAG0374_RS117000 and (SAG0374_RS116980 or WP_000068054.1) and SAG0374_RS116995 and unknown genes and SAG0374_RS116985 and unknown genes and SAG0374_RS116990

2. cytochrome oxidase bd (ubiquinol-8: 2 protons), EC 1.10.3.14
   2 proton [cytosol] + 0.5 O2 [cytosol] + Ubiquinol-8 [cytosol] -> Water [cytosol] + 2 proton [extracellular space] + Ubiquinone-8 [cytosol]
   Genes: 1154965.3.865_19.peg or 1154965.3.866.peg

3. flavin reductase (NAD), EC 1.5.1.36, 1.5.1.41
   proton + Nicotinamide adenine dinucleotide - reduced + Riboflavin -> Nicotinamide adenine dinucleotide + Reduced riboflavin  (cytosol)
   Genes: SAG0374_RS118455

4. ferredoxin oxidoreductase, EC 1.18.1.2
   Reduced ferredoxin + Nicotinamide adenine dinucleotide phosphate <-> Oxidized ferredoxin + proton + Nicotinamide adenine dinucleotide phosphate - reduced  (cytosol)
   Genes: WP_001044162.1

5. hydrogenase (ubiquinone-8: 2 protons), EC 1.12.99.6
   Hydrogen [cytosol] + 2 proton [cytosol] + Ubiquinone-8 [cytosol] -> 2 proton [extracellular space] + Ubiquinol-8 [cytosol]
   Genes: unknown genes and (WP_000151500.1 or SAG0374_RS117655) and unknown genes

6. NADH dehydrogenase (ubiquinone-8 ), EC 1.6.5.3
   proton + Nicotinamide adenine dinucleotide - reduced + Ubiquinone-8 -> Nicotinamide adenine dinucleotide + Ubiquinol-8  (cytosol)
   Genes: SAG0374_RS111830 or SAG0374_RS117650 or WP_000659000.1 or QOR44_RS02615 [WP_000367664.1]

7. NADH dehydrogenase (ubiquinone-8 & 3.5 protons), EC 1.6.5.3
   4.5 proton [cytosol] + Nicotinamide adenine dinucleotide - reduced [cytosol] + Ubiquinone-8 [cytosol] -> 3.5 proton [extracellular space] + Nicotinamide adenine dinucleotide [cytosol] + Ubiquinol-8 [cytosol]
   Genes: nox [WP_000036813.1]

8. NADH dehydrogenase (demethylmenaquinone-8 & 2.8 protons), EC 1.6.5.3
   2-Demethylmenaquinone 8 [cytosol] + 3.8 proton [cytosol] + Nicotinamide adenine dinucleotide - reduced [cytosol] -> 2-Demethylmenaquinol 8 [cytosol] + 2.8 proton [extracellular space] + Nicotinamide adenine dinucleotide [cytosol]
   Genes: nox [WP_000036813.1]

9. NADH dehydrogenase (demethylmenaquinone-8 & 0 protons), EC 1.6.5.3
   2-Demethylmenaquinone 8 + proton + Nicotinamide adenine dinucleotide - reduced -> 2-Demethylmenaquinol 8 + Nicotinamide adenine dinucleotide  (cytosol)
   Genes: WP_000659000.1 or SAG0374_RS117650 or SAG0374_RS111830 or QOR44_RS02615 [WP_000367664.1]

10. sn-glycerol 3-phosphate:quinone oxidoreductase
   Glycerol 3-phosphate + Chinone <-> Dihydroxyacetone phosphate + Hydroquinone  (cytosol)
   Genes: WP_000166109.1

11. cytochrome oxidase bd (menaquinol-8: 2 protons), EC 1.10.3.12
   2 proton [cytosol] + Menaquinol 8 [cytosol] + 0.5 O2 [cytosol] -> Water [cytosol] + 2 proton [extracellular space] + Menaquinone 8 [cytosol]
   Genes: 1154965.3.865_19.peg or 1154965.3.866.peg

12. NADH dehydrogenase (menaquinone-8 & 0 protons), EC 1.6.5.3
   proton + Menaquinone 8 + Nicotinamide adenine dinucleotide - reduced -> Menaquinol 8 + Nicotinamide adenine dinucleotide  (cytosol)
   Genes: WP_000659000.1 or SAG0374_RS117650 or SAG0374_RS111830 or QOR44_RS02615 [WP_000367664.1]

13. NADH dehydrogenase (menaquinone-8 & 2 protons), EC 1.6.5.3
   3 proton [cytosol] + Menaquinone 8 [cytosol] + Nicotinamide adenine dinucleotide - reduced [cytosol] -> 2 proton [extracellular space] + Menaquinol 8 [cytosol] + Nicotinamide adenine dinucleotide [cytosol]
   Genes: nox [WP_000036813.1]

14. bio1
   0.0079397 10-Formyltetrahydrofolate + 0.0079397 2-Demethylmenaquinone 8 + 0.0079397 5-Methyltetrahydrofolate + 0.0079397 acyl carrier protein + 0.0018061 Peptidoglycan polymer (n subunits) + 0.0079397 Adenosylcobalamin + 0.0018061 Anteisoheptadecanoyllipoteichoic acid (n=24), linked, unsubstituted + 0.0018061 Anteisoheptadecanoyllipoteichoic acid (n=24), linked, N-acetyl-D-glucosamine + 0.0018061 Anteisoheptadecanoyllipoteichoic acid (n=24), linked, D-alanine substituted + 0.0018061 Anteisoheptadecanoyllipoteichoic acid (n=24), linked, glucose substituted + 0.26756 L-alanine + 0.0079397 S-Adenosyl-L-methionine + 0.1934 L-arginine + 0.14833 L-asparagine + 0.14833 L-aspartate + 41.2914 ATP + 0.0079397 calcium(2+) + 0.0079397 Chloride + 0.0085871 cardiolipin (tetraoctadecanoyl, n-C18:0) + 0.0085871 cardiolipin (14-methyl-hexadecanoyl, anteiso-C17) + 0.0085871 cardiolipin (15-methyl-hexadecanoyl, iso-C17) + 0.0079397 Coenzyme A + 0.0079397 Co2+ + 0.026124 CTP + 0.0079397 Cu2+ + 0.056954 L-cysteine + 0.017363 dATP + 0.0095146 dCTP + 0.0095146 dGTP + DNA replication + 0.017363 dTTP + 0.0079397 Flavin adenine dinucleotide oxidized + 0.0079397 Fe2+ + 0.0079397 Fe3+ + 0.261 L-glutamine + 0.261 L-glutamate + 0.40933 Glycine + 0.0018061 glycerol teichoic acid (n=45), linked, unsubstituted + 0.0018061 glycerol teichoic acid (n=45), linked, D-ala substituted + 0.0018061 glycerol teichoic acid (n=45), linked, glucose substituted + 0.0079397 Reduced glutathione + 0.042403 GTP + 41.257 proton + 0.081948 L-histidine + 0.0018061 Isoheptadecanoyllipoteichoic acid (n=24), linked, unsubstituted + 0.0018061 Isoheptadecanoyllipoteichoic acid (n=24), linked, N-acetyl-D-glucosamine + 0.0018061 Isoheptadecanoyllipoteichoic acid (n=24), linked, D-alanine substituted + 0.0018061 Isoheptadecanoyllipoteichoic acid (n=24), linked, glucose substituted + 0.27043 L-isoleucine + 0.0079397 potassium + 0.34746 L-leucine + 0.3237 L-lysine + 0.1135 L-methionine + 0.0079397 magnesium + 0.0079397 Mn2+ + 0.0079397 Menaquinone 8 + 0.0079397 Nicotinamide adenine dinucleotide + 0.0079397 Nicotinamide adenine dinucleotide phosphate + 0.0085871 phosphatidylethanolamine (dioctadecanoyl, n-C18:0) + 0.0085871 Phosphatidylethanolamine (14-methyl-hexadecanoyl, anteiso-C17) + 0.0085871 Phosphatidylethanolamine (15-methyl-hexadecanoyl, iso-C17) + 0.0085871 Phosphatidylglycerol (dioctadecanoyl, n-C18:0) + 0.0085871 Phosphatidylglycerol (14-methyl-hexadecanoyl, anteiso-C17) + 0.0085871 Phosphatidylglycerol (15-methyl-hexadecanoyl, iso-C17) + 0.17619 L-phenylalanine + 0.0079397 Protoheme + 0.16103 L-proline + Protein biosynthesis + 0.0079397 Putrescine + 0.0079397 Pyridoxal 5-phosphate + 0.0079397 Ubiquinone-8 + 0.0079397 Riboflavin + RNA transcription + 0.21675 L-serine + 0.0079397 Siroheme + 0.0079397 sulfate + 0.0079397 Spermidine + 0.0018061 Stearoyllipoteichoic acid (n=24), linked, unsubstituted + 0.0018061 Stearoyllipoteichoic acid (n=24), linked, N-acetyl-D-glucosamine + 0.0018061 Stearoyllipoteichoic acid (n=24), linked, D-alanine substituted + 0.0018061 Stearoyllipoteichoic acid (n=24), linked, glucose substituted + 0.0018061 minor teichoic acid (acetylgalactosamine glucose phosphate, n=30) + 0.0079397 5,6,7,8-Tetrahydrofolate + 0.0079397 Thiamine diphosphate + 0.18684 L-threonine + 0.054496 L-tryptophan + 0.11104 L-tyrosine + 0.0018061 Undecaprenyl diphosphate + 0.028225 UTP + 0.30772 L-valine + 0.0079397 Zinc -> 0.0072242 Peptidoglycan polymer (n-1 subunits) + 41.257 ADP + 0.0079397 apoprotein + Produced biomass + 0.0079397 Cobinamide + 0.0079397 5,6-Dimethylbenzimidazole + 45.354 Water + 41.2491 hydrogenphosphate + 0.1849 Diphosphate  (cytosol)

Genes: SAG0374_RS117000, SAG0374_RS116980, WP_000068054.1, SAG0374_RS116995, SAG0374_RS116985, SAG0374_RS116990, 1154965.3.865_19.peg, 1154965.3.866.peg, SAG0374_RS118455, WP_001044162.1, WP_000151500.1, SAG0374_RS117655, WP_000659000.1, SAG0374_RS117650, SAG0374_RS111830, QOR44_RS02615, nox, WP_000166109.1